Cardiolipin Biosynthesis CL(i-13:0/i-13:0/i-17:0/18:2(9Z,11Z)) (SMP0057404, PW058325)

Organism: Homo sapiens
Category: Disease

Description
Cardiolipin (CL) is an important component of the inner mitochondrial membrane where it constitutes about 20% of the total lipid composition. It is essential for the optimal function of numerous enzymes that are involved in mitochondrial energy metabolism. (Wikipedia) Cardiolipin biosynthesis occurs mainly in the mitochondria, but there also exists an alternative synthesis route for CDP-diacylglycerol that takes place in the endoplasmic reticulum. This second route may supplement this pathway. All membrane-localized enzymes are coloured dark green in the image. First, dihydroxyacetone phosphate (or glycerone phosphate) from glycolysis is used by the cytosolic enzyme glycerol-3-phosphate dehydrogenase [NAD(+)] to synthesize sn-glycerol 3-phosphate. Second, the mitochondrial outer membrane enzyme glycerol-3-phosphate acyltransferase esterifies an acyl-group to the sn-1 position of sn-glycerol 3-phosphate to form 1-acyl-sn-glycerol 3-phosphate (lysophosphatidic acid or LPA). Third, the enzyme 1-acyl-sn-glycerol-3-phosphate acyltransferase converts LPA into phosphatidic acid (PA or 1,2-diacyl-sn-glycerol 3-phosphate) by esterifying an acyl-group to the sn-2 position of the glycerol backbone. PA is then transferred to the inner mitochondrial membrane to continue cardiolipin synthesis. Fourth, magnesium-dependent phosphatidate cytidylyltransferase catalyzes the conversion of PA into CDP-diacylglycerol. Fifth, CDP-diacylglycerol--glycerol-3-phosphate 3-phosphatidyltransferase synthesizes phosphatidylglycerophosphate (PGP). Sixth, phosphatidylglycerophosphatase and protein-tyrosine phosphatase dephosphorylates PGP to form phosphatidylglycerol (PG). Last, cardiolipin synthase catalyzes the synthesis of cardiolipin by transferring a phosphatidyl group from a second CDP-diacylglycerol to PG. It requires a divalent metal cation cofactor. Newly synthesized cardiolipins undergo remodeling, a process carried out by the enzyme tafazzin. A mutated tafazzin gene disrupts this post-synthetic remodeling and causes Barth syndrome (BTHS), an X-linked human disease (PMID: 16973164). BTHS patients seem to lack acyl specificity and consequently, many potential cardiolipin species can exist (PMID: 16226238).

Steps
1. NADH + Dihydroxyacetone phosphate + Hydrogen Ion => NAD + Glycerol 3-phosphate; enzyme: Glycerol-3-phosphate dehydrogenase [NAD(+)], cytoplasmic (GPD1)
2. Isotridecanoyl-CoA + Glycerol 3-phosphate => Coenzyme A + LPA(i-13:0/0:0); enzyme: Glycerol-3-phosphate acyltransferase 1, mitochondrial (GPAM)
3. LPA(i-13:0/0:0) + Isotridecanoyl-CoA => Coenzyme A + PA(i-13:0/i-13:0); enzyme: 1-acyl-sn-glycerol-3-phosphate acyltransferase epsilon (AGPAT5)
4. Cytidine triphosphate + PA(i-13:0/i-13:0) => CDP-DG(i-13:0/i-13:0) + Pyrophosphate; enzyme: Phosphatidate cytidylyltransferase 2 (CDS2); EC 2.7.7.41
5. CDP-DG(i-13:0/i-13:0) + Glycerol 3-phosphate => Cytidine monophosphate + PGP(i-13:0/i-13:0); enzyme: CDP-diacylglycerol--glycerol-3-phosphate 3-phosphatidyltransferase, mitochondrial (PGS1); EC 2.7.8.5
6. Water + PGP(i-13:0/i-13:0) => Phosphate + PG(i-13:0/i-13:0); enzyme: Phosphatidylglycerophosphatase and protein-tyrosine phosphatase 1 (PTPMT1)
7. CDP-DG(i-17:0/18:2(9Z,11Z)) + PG(i-13:0/i-13:0) => Cytidine monophosphate + CL(i-13:0/i-13:0/i-17:0/18:2(9Z,11Z)); enzyme: Cardiolipin synthase (CRLS1)

Linked pathways
Glycolysis via Dihydroxyacetone phosphate

Proteins
Phosphatidate cytidylyltransferase 2 (CDS2, O95674); Cardiolipin synthase (CRLS1, Q9UJA2); CDP-diacylglycerol--glycerol-3-phosphate 3-phosphatidyltransferase, mitochondrial (PGS1, Q32NB8); Glycerol-3-phosphate acyltransferase 1, mitochondrial (GPAM, Q9HCL2); Glycerol-3-phosphate dehydrogenase [NAD(+)], cytoplasmic (GPD1, P21695); Phosphatidylglycerophosphatase and protein-tyrosine phosphatase 1 (PTPMT1, Q8WUK0); 1-acyl-sn-glycerol-3-phosphate acyltransferase epsilon (AGPAT5, Q9NUQ2)

Metabolites
CDP-DG(i-13:0/i-13:0); CDP-DG(i-17:0/18:2(9Z,11Z)); CL(i-13:0/i-13:0/i-17:0/18:2(9Z,11Z)); Coenzyme A; Cytidine monophosphate; Cytidine triphosphate; Dihydroxyacetone phosphate; Glycerol 3-phosphate; Hydrogen Ion; Isotridecanoyl-CoA; LPA(i-13:0/0:0); NAD; NADH; PA(i-13:0/i-13:0); PG(i-13:0/i-13:0); PGP(i-13:0/i-13:0); Phosphate; Pyrophosphate; Water

References
PMID 16678169, PMID 21173190, PMID 22409430, PMID 18238778, PMID 16460752, PMID 24549054, PMID 7772607, PMID 14702039, PMID 17974005